Lactobacillus plantarum strain SRCM102022 (Tjmoutinho/Lactobacillus): Purine metabolism
Organism: Lactiplantibacillus plantarum
46 reactions and 39 genes.
The model file names no subsystems; reactions are grouped by the subsystem or pathway that their identifiers have in BiGG, VMH, KEGG or MetaCyc, so a group may be only a fragment of its pathway.

1. ATP phosphohydrolase (protein-secreting) (rxn00062_c), EC 3.6.1.15, 3.6.1.3, 3.6.1.5
   H2O + ATP => ADP + Phosphate + H+  (cytosol)
   Genes: 1590_._481_._peg_._373 or 1590_._481_._peg_._786

2. ATP:adenylylsulfate 3'-phosphotransferase (rxn00361_c), EC 2.7.1.25
   ATP + APS <=> ADP + 3-phosphoadenylylsulfate + H+  (cytosol)
   Genes: 1590_._481_._peg_._1182

3. guanosine-3',5'-bis(diphosphate) 3'-diphosphohydrolase (rxn00242_c), EC 3.1.7.2
   H2O + Guanosine 3',5'-bis(diphosphate) => PPi + GDP  (cytosol)
   Genes: 1590_._481_._peg_._1701

4. ATP:AMP phosphotransferase (rxn00097_c), EC 2.7.4.3
   ATP + AMP + H+ <=> 2 ADP  (cytosol)
   Genes: 1590_._481_._peg_._902

5. 2'-Deoxyguanosine 5'-triphosphate:oxydized-thioredoxin 2'-oxidoreductase (rxn05234_c), EC 1.17.4.2
   GTP + trdrd => H2O + dGTP + trdox  (cytosol)
   Genes: 1590_._481_._peg_._2520

6. ATP:dGDP phosphotransferase (rxn01353_c), EC 2.7.4.6
   ATP + dGDP <=> ADP + dGTP  (cytosol)
   Genes: 1590_._481_._peg_._222

7. ATP:deoxyguanosine 5'-phosphotransferase (rxn01444_c), EC 2.7.1.113
   ATP + Deoxyguanosine <=> ADP + H+ + dGMP  (cytosol)
   Genes: ((1590_._481_._peg_._1143 or 1590_._481_._peg_._868) and (1590_._481_._peg_._1143 or 1590_._481_._peg_._868)) or (1590_._481_._peg_._1143 or 1590_._481_._peg_._868)

8. ATP:(d)GMP phosphotransferase (rxn01509_c), EC 2.7.4.12, 2.7.4.8
   ATP + H+ + dGMP <=> ADP + dGDP  (cytosol)
   Genes: 1590_._481_._peg_._1358 or 1590_._481_._peg_._1358

9. Adenosine ribohydrolase (rxn00927_c), EC 3.2.2.1, 3.2.2.7, 3.2.2.8
   H2O + Adenosine <=> D-Ribose + Adenine  (cytosol)
   Genes: 1590_._481_._peg_._2242

10. Xanthosine ribohydrolase (rxn01545_c), EC 3.2.2.1, 3.2.2.8
   H2O + Xanthosine <=> D-Ribose + XAN  (cytosol)
   Genes: 1590_._481_._peg_._2242

11. Inosine ribohydrolase (rxn01299_c), EC 3.2.2.1, 3.2.2.2, 3.2.2.8
   H2O + Inosine <=> D-Ribose + HYXN  (cytosol)
   Genes: 1590_._481_._peg_._2242

12. Guanosine ribohydrolase (rxn01226_c), EC 3.2.2.1, 3.2.2.8
   H2O + Guanosine <=> D-Ribose + Guanine  (cytosol)
   Genes: 1590_._481_._peg_._2242

13. GMP:diphosphate 5-phospho-alpha-D-ribosyltransferase (rxn00915_c), EC 2.4.2.22, 2.4.2.7, 2.4.2.8
   PRPP + Guanine => PPi + H+ + GMP  (cytosol)
   Genes: 1590_._481_._peg_._465

14. inosine-5'-phosphate:NADP+ oxidoreductase (aminating) (rxn00837_c), EC 1.6.6.8, 1.7.1.7
   NADPH + 2 H+ + GMP => NADP + NH3 + IMP  (cytosol)
   Genes: 1590_._481_._peg_._2807

15. IMP:L-aspartate ligase (GDP-forming) (rxn00838_c), EC 6.3.4.4
   GTP + L-Aspartate + IMP => Phosphate + GDP + 2 H+ + Adenylosuccinate  (cytosol)
   Genes: 1590_._481_._peg_._2806

16. N6-(1,2-dicarboxyethyl)AMP AMP-lyase (fumarate-forming) (rxn00800_c), EC 4.3.2.2
   Adenylosuccinate <=> AMP + Fumarate  (cytosol)
   Genes: 1590_._481_._peg_._2805 or 1590_._481_._peg_._2805

17. 1-(5'-Phosphoribosyl)-5-amino-4-(N-succinocarboxamide)-imidazole AMP-lyase (rxn03136_c), EC 4.3.2.2
   SAICAR <=> H+ + Fumarate + AICAR  (cytosol)
   Genes: 1590_._481_._peg_._2805 or 1590_._481_._peg_._2805

18. 10-Formyltetrahydrofolate:5'-phosphoribosyl-5-amino-4-imidazolecarboxamide formyltransferase (rxn03137_c), EC 2.1.2.3
   10-Formyltetrahydrofolate + AICAR <=> Tetrahydrofolate + FAICAR  (cytosol)
   Genes: 1590_._481_._peg_._2337 and 1590_._481_._peg_._2337

19. 10-Formyltetrahydrofolate:5'-phosphoribosylglycinamide formyltransferase (rxn03004_c), EC 2.1.2.2
   10-Formyltetrahydrofolate + GAR <=> H+ + Tetrahydrofolate + N-Formyl-GAR  (cytosol)
   Genes: 1590_._481_._peg_._2338 or 1590_._481_._peg_._2338

20. 5'-Phosphoribosylformylglycinamide:L-glutamine amido-ligase (ADP-forming) (rxn03084_c), EC 6.3.5.3
   H2O + ATP + L-Glutamine + N-Formyl-GAR => ADP + Phosphate + L-Glutamate + H+ + 5'-Phosphoribosylformylglycinamidine  (cytosol)
   Genes: 1590_._481_._peg_._2341 and 1590_._481_._peg_._2342 and 1590_._481_._peg_._2343

21. 2-(Formamido)-N1-(5-phosphoribosyl)acetamidine cyclo-ligase (ADP-forming) (rxn02937_c), EC 6.3.3.1
   ATP + 5'-Phosphoribosylformylglycinamidine <=> ADP + Phosphate + H+ + AIR  (cytosol)
   Genes: 1590_._481_._peg_._2339 or 1590_._481_._peg_._2339

22. IMP 1,2-hydrolase (decyclizing) (rxn00832_c), EC 2.1.2.3, 3.5.4.10
   H2O + IMP <=> FAICAR  (cytosol)
   Genes: 1590_._481_._peg_._2337 and 1590_._481_._peg_._2337

23. IMP:NAD+ oxidoreductase (rxn00834_c), EC 1.1.1.205
   H2O + NAD + IMP <=> NADH + H+ + XMP  (cytosol)
   Genes: 1590_._481_._peg_._2746

24. ATP:GMP phosphotransferase (rxn00239_c), EC 2.7.4.8
   ATP + H+ + GMP <=> ADP + GDP  (cytosol)
   Genes: 1590_._481_._peg_._1358 or 1590_._481_._peg_._1358

25. IMP:diphosphate phospho-D-ribosyltransferase (rxn00836_c), EC 2.4.2.8
   PRPP + HYXN => PPi + H+ + IMP  (cytosol)
   Genes: 1590_._481_._peg_._465

26. XMP:pyrophosphate phosphoribosyltransferase (rxn01544_c), EC 2.4.2.22, 2.4.2.8
   PRPP + XAN => PPi + H+ + XMP  (cytosol)
   Genes: 1590_._481_._peg_._465 or 1590_._481_._peg_._982

27. Adenine aminohydrolase (rxn00926_c), EC 3.5.4.2
   H2O + H+ + Adenine => NH3 + HYXN  (cytosol)
   Genes: 1590_._481_._peg_._2859

28. AMP:diphosphate phospho-D-ribosyltransferase (rxn00139_c), EC 2.4.2.7, 2.4.2.8
   PRPP + Adenine => PPi + AMP + H+  (cytosol)
   Genes: 1590_._481_._peg_._1109 or 1590_._481_._peg_._1825

29. 5-phosphoribosylamine:diphosphate phospho-alpha-D-ribosyltransferase (glutamate-amidating) (rxn00790_c), EC 2.4.2.14
   H2O + L-Glutamine + PRPP => PPi + L-Glutamate + H+ + 5-Phosphoribosylamine  (cytosol)
   Genes: 1590_._481_._peg_._2340 or 1590_._481_._peg_._1395

30. 5-Phospho-D-ribosylamine:glycine ligase (ADP-forming) (rxn02895_c), EC 6.3.4.13
   ATP + Glycine + 5-Phosphoribosylamine => ADP + Phosphate + H+ + GAR  (cytosol)
   Genes: 1590_._481_._peg_._2336

31. ATP:GDP phosphotransferase (rxn00237_c), EC 2.7.4.6
   ATP + GDP <=> ADP + GTP  (cytosol)
   Genes: 1590_._481_._peg_._222

32. 1-(5-Phosphoribosyl)-5-amino-4-carboxyimidazole:L-aspartate ligase (ADP-forming) (rxn03147_c), EC 6.3.2.6
   ATP + L-Aspartate + 5'-Phosphoribosyl-4-carboxy-5-aminoimidazole => ADP + Phosphate + H+ + SAICAR  (cytosol)
   Genes: 1590_._481_._peg_._2344 or 1590_._481_._peg_._2339

33. ATP:IDP phosphotransferase (rxn00515_c), EC 2.7.4.6
   ATP + IDP <=> ADP + ITP  (cytosol)
   Genes: 1590_._481_._peg_._222

34. ADPribose ribophosphohydrolase (rxn00775_c), EC 3.6.1.-, 3.6.1.13, 3.6.1.21
   H2O + ADPribose => AMP + 2 H+ + ribose-5-phosphate  (cytosol)
   Genes: 1590_._481_._peg_._1906

35. ATP:deoxyadenosine 5'-phosphotransferase (rxn01508_c), EC 2.7.1.76
   ATP + Deoxyadenosine <=> ADP + H+ + dAMP  (cytosol)
   Genes: (1590_._481_._peg_._1143 or 1590_._481_._peg_._868) and (1590_._481_._peg_._1143 or 1590_._481_._peg_._868)

36. ATP:dAMP phosphotransferase (rxn01127_c), EC 2.7.4.11, 2.7.4.3
   ATP + H+ + dAMP <=> ADP + dADP  (cytosol)
   Genes: 1590_._481_._peg_._902

37. ATP:dADP phosphotransferase (rxn00839_c), EC 2.7.4.6
   ATP + dADP <=> ADP + dATP  (cytosol)
   Genes: 1590_._481_._peg_._222

38. 2'-Deoxyadenosine 5'-diphosphate:oxidized-thioredoxin 2'-oxidoreductase (rxn05231_c), EC 1.17.4.1
   ADP + trdrd => H2O + dADP + trdox  (cytosol)
   Genes: 1590_._481_._peg_._2299 and 1590_._481_._peg_._599 and 1590_._481_._peg_._600

39. ATP:GTP 3'-diphosphotransferase (rxn00303_c), EC 2.7.6.5
   ATP + GTP <=> AMP + 2 H+ + Guanosine 5'-triphosphate,3'-diphosphate  (cytosol)
   Genes: 1590_._481_._peg_._1701 or (1590_._481_._peg_._1938 or 1590_._481_._peg_._260)

40. 2',3'-Cyclic AMP 3'-nucleotidohydrolase (rxn02521_c), EC 3.1.4.16
   H2O + 2',3'-Cyclic AMP => H+ + 3'-AMP  (cytosol)
   Genes: 1590_._481_._peg_._2897

41. 2',3'-Cyclic GMP 3'-nucleotidohydrolase (rxn03483_c), EC 3.1.4.16
   H2O + 2',3'-Cyclic GMP => H+ + Gp  (cytosol)
   Genes: 1590_._481_._peg_._2897

42. ATP:adenosine 5'-phosphotransferase (rxn00134_c), EC 2.7.1.20, 2.7.1.74
   ATP + Adenosine <=> ADP + AMP + H+  (cytosol)
   Genes: 1590_._481_._peg_._1265

43. 2'-Deoxyguanosine 5'-diphosphate:oxidized-thioredoxin 2'-oxidoreductase (rxn05233_c), EC 1.17.4.1
   GDP + trdrd => H2O + dGDP + trdox  (cytosol)
   Genes: 1590_._481_._peg_._2299 and 1590_._481_._peg_._599 and 1590_._481_._peg_._600

44. 5-Hydroxyisourate amidohydrolase (rxn04453_c), EC 3.5.2.17
   H2O + 5-Hydroxyisourate => H+ + 5-Hydroxy-2-oxo-4-ureido-2,5-dihydro-1H-imidazole-5-carboxylate  (cytosol)
   Genes: 1590_._481_._peg_._2323

45. rxn04457 (rxn04457_c)
   5-Hydroxy-2-oxo-4-ureido-2,5-dihydro-1H-imidazole-5-carboxylate => CO2 + (R)-Allantoin  (cytosol)

46. 2'-Deoxyadenosine 5'-triphosphate:oxydized-thioredoxin 2'-oxidoreductase (rxn05232_c), EC 1.17.4.2
   ATP + trdrd => H2O + dATP + trdox  (cytosol)
   Genes: 1590_._481_._peg_._2520